Degradation of aromatic compounds - Klebsiella pneumoniae subsp. pneumoniae KPNIH30
KEGG pathway kpw01220
Organism: Klebsiella pneumoniae subsp. pneumoniae KPNIH30 (Prokaryotes > Bacteria > Enterobacteria > Klebsiella)
Projected from a reference pathway through KEGG orthologs, so not all of it need apply to this organism.
Class: Pathway map

Microorganisms are known to be capable of degrading diverse chemical substances including man-made chemicals in the environment that are mostly aromatic compounds. This diagram illustrates combination patterns of reaction modules for biodegradation of aromatic compounds, consisting of three main types of ring dihydroxylation modules, followed by meta- or ortho-cleavage modules, together with an optional preprocessing module for converting methyl group to carboxyl group on the aromatic ring.

Benzoate degradation, benzoate => catechol / methylbenzoate => methylcatechol (module M00551, complete in this genome)
1. Benzoate => (1R,6S)-1,6-Dihydroxycyclohexa-2,4-diene-1-carboxylate. Benzoate + NADH + H+ + Oxygen <=> (1R,6S)-1,6-Dihydroxycyclohexa-2,4-diene-1-carboxylate + NAD+ (R05621, EC 1.14.12.10). Catalysed by benzoate/toluate 1,2-dioxygenase subunit alpha: KPNIH30_14520; benzoate/toluate 1,2-dioxygenase subunit beta: KPNIH30_14515; benzoate/toluate 1,2-dioxygenase reductase component: KPNIH30_14510.
2. (1R,6S)-1,6-Dihydroxycyclohexa-2,4-diene-1-carboxylate => Catechol. (1R,6S)-1,6-Dihydroxycyclohexa-2,4-diene-1-carboxylate + NAD+ <=> Catechol + NADH + CO2 + H+ (R00813, EC 1.3.1.25). Catalysed by dihydroxycyclohexadiene carboxylate dehydrogenase: benD (KPNIH30_14505).
3. New starting compound: Toluate => cis-1,2-Dihydroxy-4-methylcyclohexa-3,5-diene-1-carboxylate. Toluate + Oxygen + NADH + H+ <=> cis-1,2-Dihydroxy-4-methylcyclohexa-3,5-diene-1-carboxylate + NAD+ (R05290, EC 1.14.12.-). Catalysed by benzoate/toluate 1,2-dioxygenase subunit alpha: KPNIH30_14520; benzoate/toluate 1,2-dioxygenase subunit beta: KPNIH30_14515; benzoate/toluate 1,2-dioxygenase reductase component: KPNIH30_14510.
4. cis-1,2-Dihydroxy-4-methylcyclohexa-3,5-diene-1-carboxylate => 4-Methylcatechol. cis-1,2-Dihydroxy-4-methylcyclohexa-3,5-diene-1-carboxylate + NAD+ <=> 4-Methylcatechol + CO2 + NADH + H+ (R05292, EC 1.3.1.67). Catalysed by dihydroxycyclohexadiene carboxylate dehydrogenase: benD.
5. New starting compound: o-Toluate => 1,2-Dihydroxy-6-methylcyclohexa-3,5-dienecarboxylate. o-Toluate + Oxygen + NADH + H+ <=> 1,2-Dihydroxy-6-methylcyclohexa-3,5-dienecarboxylate + NAD+ (R05428, EC 1.14.12.-). Catalysed by benzoate/toluate 1,2-dioxygenase subunit alpha: KPNIH30_14520; benzoate/toluate 1,2-dioxygenase subunit beta: KPNIH30_14515; benzoate/toluate 1,2-dioxygenase reductase component: KPNIH30_14510.
6. 1,2-Dihydroxy-6-methylcyclohexa-3,5-dienecarboxylate => 2,3-Dihydroxytoluene. 1,2-Dihydroxy-6-methylcyclohexa-3,5-dienecarboxylate + NAD+ <=> 2,3-Dihydroxytoluene + NADH + CO2 + H+ (R05314, EC 1.3.1.68). Catalysed by dihydroxycyclohexadiene carboxylate dehydrogenase: benD.
7. New starting compound: m-Methylbenzoate => 1,6-Dihydroxy-5-methylcyclohexa-2,4-dienecarboxylate. m-Methylbenzoate + NADH + Oxygen + H+ <=> 1,6-Dihydroxy-5-methylcyclohexa-2,4-dienecarboxylate + NAD+ (R05665, EC 1.14.12.-). Catalysed by benzoate/toluate 1,2-dioxygenase subunit alpha: KPNIH30_14520; benzoate/toluate 1,2-dioxygenase subunit beta: KPNIH30_14515; benzoate/toluate 1,2-dioxygenase reductase component: KPNIH30_14510.
8. 1,6-Dihydroxy-5-methylcyclohexa-2,4-dienecarboxylate => 2,3-Dihydroxytoluene. 1,6-Dihydroxy-5-methylcyclohexa-2,4-dienecarboxylate + NAD+ <=> 2,3-Dihydroxytoluene + CO2 + NADH + H+ (R05309, EC 1.3.1.-). Catalysed by dihydroxycyclohexadiene carboxylate dehydrogenase: benD.

Trans-cinnamate degradation, trans-cinnamate => acetyl-CoA (module M00545, complete in this genome)
1. trans-Cinnamate => cis-3-(3-Carboxyethenyl)-3,5-cyclohexadiene-1,2-diol. trans-Cinnamate + Oxygen + NADH + H+ <=> cis-3-(3-Carboxyethenyl)-3,5-cyclohexadiene-1,2-diol + NAD+ (R06783, EC 1.14.12.19). Catalysed by 3-phenylpropionate/trans-cinnamate dioxygenase ferredoxin reductase component: KPNIH30_22325.
2. cis-3-(3-Carboxyethenyl)-3,5-cyclohexadiene-1,2-diol => trans-2,3-Dihydroxycinnamate. Reaction R06785. No gene is listed for this step.
3. From the substrate of step 1: trans-Cinnamate => trans-3-Hydroxycinnamate. Reaction R06781. No gene is listed for this step.
4. trans-3-Hydroxycinnamate => trans-2,3-Dihydroxycinnamate. trans-3-Hydroxycinnamate + Oxygen + NADH + H+ <=> trans-2,3-Dihydroxycinnamate + H2O + NAD+ (R06787, EC 1.14.13.127). Catalysed by 3-(3-hydroxy-phenyl)propionate hydroxylase: mhpA (KPNIH30_15805).
5. trans-2,3-Dihydroxycinnamate => 2-Hydroxy-6-ketononatrienedioate. trans-2,3-Dihydroxycinnamate + Oxygen <=> 2-Hydroxy-6-ketononatrienedioate (R06788, EC 1.13.11.16). Catalysed by 2,3-dihydroxyphenylpropionate 1,2-dioxygenase: mhpB (KPNIH30_15800).
6. 2-Hydroxy-6-ketononatrienedioate => 2-Hydroxy-2,4-pentadienoate. 2-Hydroxy-6-ketononatrienedioate + H2O <=> 2-Hydroxy-2,4-pentadienoate + Fumarate (R06789, EC 3.7.1.14). Catalysed by 2-hydroxy-6-oxonona-2,4-dienedioate hydrolase: KPNIH30_15795.
7. 2-Hydroxy-2,4-pentadienoate => 4-Hydroxy-2-oxopentanoate. 2-Hydroxy-2,4-pentadienoate + H2O <=> 4-Hydroxy-2-oxopentanoate (R02601, EC 4.2.1.80). Catalysed by 2-keto-4-pentenoate hydratase: KPNIH30_15790.
8. 4-Hydroxy-2-oxopentanoate => Acetaldehyde. Acetaldehyde + Pyruvate <=> 4-Hydroxy-2-oxopentanoate (R00750, EC 4.1.3.39). Catalysed by 4-hydroxy 2-oxovalerate aldolase: KPNIH30_15780.
9. Acetaldehyde => Acetyl-CoA. Acetaldehyde + CoA + NAD+ <=> Acetyl-CoA + NADH + H+ (R00228, EC 1.2.1.10). Catalysed by acetaldehyde dehydrogenase / alcohol dehydrogenase: KPNIH30_16240; acetaldehyde dehydrogenase: KPNIH30_15785.

Homoprotocatechuate degradation, homoprotocatechuate => 2-oxohept-3-enedioate (module M00533, complete in this genome)
1. 3,4-Dihydroxyphenylacetate => 2-Hydroxy-5-carboxymethylmuconate semialdehyde. 3,4-Dihydroxyphenylacetate + Oxygen <=> 2-Hydroxy-5-carboxymethylmuconate semialdehyde (R03303, EC 1.13.11.15). Catalysed by 3,4-dihydroxyphenylacetate 2,3-dioxygenase: KPNIH30_03405.
2. 2-Hydroxy-5-carboxymethylmuconate semialdehyde => 5-Carboxymethyl-2-hydroxymuconate. 2-Hydroxy-5-carboxymethylmuconate semialdehyde + NAD+ + H2O <=> 5-Carboxymethyl-2-hydroxymuconate + NADH + H+ (R04418, EC 1.2.1.60). Catalysed by 5-carboxymethyl-2-hydroxymuconic-semialdehyde dehydrogenase: KPNIH30_03410.
3. 5-Carboxymethyl-2-hydroxymuconate <=> 5-Carboxy-2-oxohept-3-enedioate (R04379, EC 5.3.3.10). Catalysed by 5-carboxymethyl-2-hydroxymuconate isomerase: KPNIH30_03400.
4. 5-Carboxy-2-oxohept-3-enedioate => 2-Hydroxyhepta-2,4-dienedioate. 5-Carboxy-2-oxohept-3-enedioate <=> 2-Hydroxyhepta-2,4-dienedioate + CO2 (R04380, EC 4.1.1.68). Catalysed by 5-oxopent-3-ene-1,2,5-tricarboxylate decarboxylase / 2-hydroxyhepta-2,4-diene-1,7-dioate isomerase: KPNIH30_03415, KPNIH30_03420.
5. 2-Hydroxyhepta-2,4-dienedioate => 2-Oxohept-3-enedioate. 2-Oxohept-3-enedioate <=> 2-Hydroxyhepta-2,4-dienedioate (R04134, EC 5.3.3.-). Catalysed by 5-oxopent-3-ene-1,2,5-tricarboxylate decarboxylase / 2-hydroxyhepta-2,4-diene-1,7-dioate isomerase: KPNIH30_03415, KPNIH30_03420.

Catechol ortho-cleavage, catechol => 3-oxoadipate (module M00568, complete in this genome)
1. Catechol => cis,cis-Muconate. Catechol + Oxygen <=> cis,cis-Muconate (R00817, EC 1.13.11.1). Catalysed by catechol 1,2-dioxygenase: KPNIH30_14525.
2. cis,cis-Muconate <=> (S)-5-Oxo-2,5-dihydrofuran-2-acetate (R06989, EC 5.5.1.1). Catalysed by muconate cycloisomerase: KPNIH30_14535.
3. (S)-5-Oxo-2,5-dihydrofuran-2-acetate <=> 2-Oxo-2,3-dihydrofuran-5-acetate (R06990, EC 5.3.3.4). Catalysed by muconolactone D-isomerase: KPNIH30_14530.
4. 2-Oxo-2,3-dihydrofuran-5-acetate => 3-Oxoadipate. 2-Oxo-2,3-dihydrofuran-5-acetate + H2O <=> 3-Oxoadipate (R02991, EC 3.1.1.24). Catalysed by 3-oxoadipate enol-lactonase: KPNIH30_12710.

Xylene degradation, xylene => methylbenzoate (module M00537, partly present)
1. p-Xylene => 4-Methylbenzyl alcohol. Reaction R05288. No gene is listed for this step.
2. 4-Methylbenzyl alcohol => p-Tolualdehyde. 4-Methylbenzyl alcohol + NAD+ <=> p-Tolualdehyde + NADH + H+ (R05282, EC 1.1.1.90). Catalysed by aryl-alcohol dehydrogenase: KPNIH30_14905.
3. p-Tolualdehyde => Toluate. p-Tolualdehyde + NADP+ + H2O <=> Toluate + NADPH + H+ (R05289, EC 1.2.1.28). Catalysed by benzaldehyde dehydrogenase (NAD): KPNIH30_14760.
4. New starting compound: o-Xylene => 2-Methylbenzyl alcohol. Reaction R05442. No gene is listed for this step.
5. 2-Methylbenzyl alcohol => 2-Methylbenzaldehyde. 2-Methylbenzyl alcohol + NAD+ <=> 2-Methylbenzaldehyde + NADH + H+ (R05348, EC 1.1.1.90). Catalysed by aryl-alcohol dehydrogenase: KPNIH30_14905.
6. 2-Methylbenzaldehyde => o-Toluate. 2-Methylbenzaldehyde + NADP+ + H2O <=> o-Toluate + NADPH + H+ (R05663, EC 1.2.1.28). Catalysed by benzaldehyde dehydrogenase (NAD): KPNIH30_14760.
7. New starting compound: m-Xylene => 3-Methylbenzyl alcohol. Reaction R05443. No gene is listed for this step.
8. 3-Methylbenzyl alcohol => 3-Methylbenzaldehyde. 3-Methylbenzyl alcohol + NAD+ <=> 3-Methylbenzaldehyde + NADH + H+ (R05347, EC 1.1.1.90). Catalysed by aryl-alcohol dehydrogenase: KPNIH30_14905.
9. 3-Methylbenzaldehyde => m-Methylbenzoate. 3-Methylbenzaldehyde + NADP+ + H2O <=> m-Methylbenzoate + NADPH + H+ (R05664, EC 1.2.1.28). Catalysed by benzaldehyde dehydrogenase (NAD): KPNIH30_14760.

Toluene degradation, toluene => benzoate (module M00538, partly present)
1. Toluene => Benzyl alcohol. Reaction R02550. No gene is listed for this step.
2. Benzyl alcohol => Benzaldehyde. Benzyl alcohol + NAD+ <=> Benzaldehyde + NADH + H+ (R01763, EC 1.1.1.90). Catalysed by aryl-alcohol dehydrogenase: KPNIH30_14905.
3. Benzaldehyde => Benzoate. Benzaldehyde + NAD+ + H2O <=> Benzoate + NADH + H+ (R01419, EC 1.2.1.28). Catalysed by benzaldehyde dehydrogenase (NAD): KPNIH30_14760.

Further reactions
* 2-Hydroxymuconate <=> gamma-Oxalocrotonate (R03966, EC 5.3.2.6). Catalysed by 4-oxalocrotonate tautomerase: KPNIH30_14625.
* 2-Hydroxy-5-methyl-cis,cis-muconate <=> 2-Oxo-5-methyl-cis-muconate (R05389, EC 5.3.2.6). Catalysed by 4-oxalocrotonate tautomerase: KPNIH30_14625.
* Succinate + 2-Hydroxy-2,4-pentadienoate => 2-Hydroxy-6-oxonona-2,4-diene-1,9-dioate. 2-Hydroxy-2,4-pentadienoate + Succinate <=> 2-Hydroxy-6-oxonona-2,4-diene-1,9-dioate + H2O (R02603, EC 3.7.1.14). Catalysed by 2-hydroxy-6-oxonona-2,4-dienedioate hydrolase: KPNIH30_15795.
* 4-Methylcatechol => 3-Methyl-cis,cis-hexadienedioate. 4-Methylcatechol + Oxygen <=> 3-Methyl-cis,cis-hexadienedioate (R05299, EC 1.13.11.1). Catalysed by catechol 1,2-dioxygenase: KPNIH30_14525.
* 3-Methyl-cis,cis-hexadienedioate <=> 3-Methylmuconolactone (R09229, EC 5.5.1.1). Catalysed by muconate cycloisomerase: KPNIH30_14535.
* Toluate => cis-1,2-Dihydroxy-4-methylcyclohexa-3,5-diene-1-carboxylate. Toluate + Oxygen + NADPH + H+ <=> cis-1,2-Dihydroxy-4-methylcyclohexa-3,5-diene-1-carboxylate + NADP+ (R05291, EC 1.14.12.-). Catalysed by benzoate/toluate 1,2-dioxygenase subunit alpha: KPNIH30_14520; benzoate/toluate 1,2-dioxygenase subunit beta: KPNIH30_14515; benzoate/toluate 1,2-dioxygenase reductase component: KPNIH30_14510.
* cis-1,2-Dihydroxy-4-methylcyclohexa-3,5-diene-1-carboxylate => 4-Methylcatechol. cis-1,2-Dihydroxy-4-methylcyclohexa-3,5-diene-1-carboxylate + NADP+ <=> 4-Methylcatechol + CO2 + NADPH + H+ (R05293, EC 1.3.1.67). Catalysed by dihydroxycyclohexadiene carboxylate dehydrogenase: benD.
* 3,4-Dihydroxybenzoate => 3-Carboxy-cis,cis-muconate. 3,4-Dihydroxybenzoate + Oxygen <=> 3-Carboxy-cis,cis-muconate (R01631, EC 1.13.11.3). Catalysed by protocatechuate 3,4-dioxygenase, alpha subunit: KPNIH30_14925; protocatechuate 3,4-dioxygenase, beta subunit: KPNIH30_14920.
* 3-Carboxy-cis,cis-muconate => 2-Carboxy-2,5-dihydro-5-oxofuran-2-acetate. 2-Carboxy-2,5-dihydro-5-oxofuran-2-acetate <=> 3-Carboxy-cis,cis-muconate (R03307, EC 5.5.1.2). Catalysed by 3-carboxy-cis,cis-muconate cycloisomerase: KPNIH30_12705.
* 2-Carboxy-2,5-dihydro-5-oxofuran-2-acetate => 2-Oxo-2,3-dihydrofuran-5-acetate. 2-Carboxy-2,5-dihydro-5-oxofuran-2-acetate <=> 2-Oxo-2,3-dihydrofuran-5-acetate + CO2 (R03470, EC 4.1.1.44). Catalysed by 4-carboxymuconolactone decarboxylase: KPNIH30_00470, KPNIH30_12715, KPNIH30_13315, KPNIH30_22050.
* 4-Hydroxybenzoate => 3,4-Dihydroxybenzoate. 4-Hydroxybenzoate + Oxygen + NADPH + H+ <=> 3,4-Dihydroxybenzoate + NADP+ + H2O (R01298, EC 1.14.13.2). Catalysed by p-hydroxybenzoate 3-monooxygenase: KPNIH30_03595.
* Benzoate => (1R,6S)-1,6-Dihydroxycyclohexa-2,4-diene-1-carboxylate. Benzoate + NADPH + H+ + Oxygen <=> (1R,6S)-1,6-Dihydroxycyclohexa-2,4-diene-1-carboxylate + NADP+ (R05622, EC 1.14.12.10). Catalysed by benzoate/toluate 1,2-dioxygenase subunit alpha: KPNIH30_14520; benzoate/toluate 1,2-dioxygenase subunit beta: KPNIH30_14515; benzoate/toluate 1,2-dioxygenase reductase component: KPNIH30_14510.
* 3-Hydroxybenzaldehyde => 3-Hydroxybenzoate. 3-Hydroxybenzaldehyde + NAD+ + H2O <=> 3-Hydroxybenzoate + NADH + H+ (R07667, EC 1.2.1.28). Catalysed by benzaldehyde dehydrogenase (NAD): KPNIH30_14760.
* Phenol => 4-Hydroxybenzoate. 4-Hydroxybenzoate <=> Phenol + CO2 (R01238, EC 4.1.1.61). Catalysed by vanillate/4-hydroxybenzoate decarboxylase subunit C: KPNIH30_20970; flavin prenyltransferase: KPNIH30_19040, KPNIH30_20975; vanillate/4-hydroxybenzoate decarboxylase subunit D: KPNIH30_20965.
* 4-Hydroxyphenylacetate => 3,4-Dihydroxyphenylacetate. 4-Hydroxyphenylacetate + Oxygen + NADH + H+ <=> 3,4-Dihydroxyphenylacetate + NAD+ + H2O (R02698, EC 1.14.14.9). Catalysed by 4-hydroxyphenylacetate 3-monooxygenase: KPNIH30_03375; flavin reductase (NADH): hpaC (KPNIH30_03370).
* 3-(3-Hydroxyphenyl)propanoic acid => 3-(2,3-Dihydroxyphenyl)propanoate. 3-(3-Hydroxyphenyl)propanoic acid + Oxygen + NADH + H+ <=> 3-(2,3-Dihydroxyphenyl)propanoate + H2O + NAD+ (R06786, EC 1.14.13.127). Catalysed by 3-(3-hydroxy-phenyl)propionate hydroxylase: mhpA.
* 3-(2,3-Dihydroxyphenyl)propanoate => 2-Hydroxy-6-oxonona-2,4-diene-1,9-dioate. 3-(2,3-Dihydroxyphenyl)propanoate + Oxygen <=> 2-Hydroxy-6-oxonona-2,4-diene-1,9-dioate (R04376, EC 1.13.11.16). Catalysed by 2,3-dihydroxyphenylpropionate 1,2-dioxygenase: mhpB.
* Phenylpropanoate => cis-3-(Carboxy-ethyl)-3,5-cyclo-hexadiene-1,2-diol. Phenylpropanoate + Oxygen + NADH + H+ <=> cis-3-(Carboxy-ethyl)-3,5-cyclo-hexadiene-1,2-diol + NAD+ (R06782, EC 1.14.12.19). Catalysed by 3-phenylpropionate/trans-cinnamate dioxygenase ferredoxin reductase component: KPNIH30_22325.
* 1-Hydroxymethylnaphthalene => 1-Naphthaldehyde. 1-Hydroxymethylnaphthalene + NAD+ <=> 1-Naphthaldehyde + NADH + H+ (R06917, EC 1.1.1.1). Catalysed by alcohol dehydrogenase: KPNIH30_00310; S-(hydroxymethyl)glutathione dehydrogenase / alcohol dehydrogenase: KPNIH30_14940; acetaldehyde dehydrogenase / alcohol dehydrogenase: KPNIH30_16240; alcohol dehydrogenase, propanol-preferring: adhP (KPNIH30_14425).
* (2-Naphthyl)methanol => 2-Naphthaldehyde. (2-Naphthyl)methanol + NAD+ <=> 2-Naphthaldehyde + NADH + H+ (R06927, EC 1.1.1.1). Catalysed by alcohol dehydrogenase: KPNIH30_00310; S-(hydroxymethyl)glutathione dehydrogenase / alcohol dehydrogenase: KPNIH30_14940; acetaldehyde dehydrogenase / alcohol dehydrogenase: KPNIH30_16240; alcohol dehydrogenase, propanol-preferring: adhP.
* 2-Fluorobenzoate => 6-Fluorocyclohexadiene-cis,cis-1,2-diol-1-carboxylate. 2-Fluorobenzoate + NADH + H+ + Oxygen <=> 6-Fluorocyclohexadiene-cis,cis-1,2-diol-1-carboxylate + NAD+ (R08101, EC 1.14.12.10). Catalysed by benzoate/toluate 1,2-dioxygenase subunit alpha: KPNIH30_14520; benzoate/toluate 1,2-dioxygenase subunit beta: KPNIH30_14515; benzoate/toluate 1,2-dioxygenase reductase component: KPNIH30_14510.
* 3-Fluorobenzoate => 5-Fluorocyclohexadiene-cis,cis-1,2-diol-1-carboxylate. 3-Fluorobenzoate + NADH + H+ + Oxygen <=> 5-Fluorocyclohexadiene-cis,cis-1,2-diol-1-carboxylate + NAD+ (R08109, EC 1.14.12.10). Catalysed by benzoate/toluate 1,2-dioxygenase subunit alpha: KPNIH30_14520; benzoate/toluate 1,2-dioxygenase subunit beta: KPNIH30_14515; benzoate/toluate 1,2-dioxygenase reductase component: KPNIH30_14510.
* 5-Fluorocyclohexadiene-cis,cis-1,2-diol-1-carboxylate => 4-Fluorocatechol. 5-Fluorocyclohexadiene-cis,cis-1,2-diol-1-carboxylate + NAD+ <=> 4-Fluorocatechol + NADH + CO2 + H+ (R08112, EC 1.3.1.25). Catalysed by dihydroxycyclohexadiene carboxylate dehydrogenase: benD.
* 4-Fluorobenzoate => 4-Fluorocyclohexadiene-cis,cis-1,2-diol-1-carboxylate. 4-Fluorobenzoate + NADH + H+ + Oxygen <=> 4-Fluorocyclohexadiene-cis,cis-1,2-diol-1-carboxylate + NAD+ (R08110, EC 1.14.12.10). Catalysed by benzoate/toluate 1,2-dioxygenase subunit alpha: KPNIH30_14520; benzoate/toluate 1,2-dioxygenase subunit beta: KPNIH30_14515; benzoate/toluate 1,2-dioxygenase reductase component: KPNIH30_14510.
* 4-Fluorocyclohexadiene-cis,cis-1,2-diol-1-carboxylate => 4-Fluorocatechol. 4-Fluorocyclohexadiene-cis,cis-1,2-diol-1-carboxylate + NAD+ <=> 4-Fluorocatechol + NADH + CO2 + H+ (R08113, EC 1.3.1.25). Catalysed by dihydroxycyclohexadiene carboxylate dehydrogenase: benD.

Modules complete in this genome
* Homoprotocatechuate degradation, homoprotocatechuate => 2-oxohept-3-enedioate (M00533)
* Trans-cinnamate degradation, trans-cinnamate => acetyl-CoA (M00545)
* Benzoate degradation, benzoate => catechol / methylbenzoate => methylcatechol (M00551)
* Catechol ortho-cleavage, catechol => 3-oxoadipate (M00568)
